# Starch and sucrose metabolism - Streptococcus agalactiae 138P
KEGG pathway sagp00500
Organism: Streptococcus agalactiae 138P (Prokaryotes > Bacteria > Bacilli > Streptococcus)
Derived from the reference map by orthology, which does not show that the pathway is active here.
Class: Metabolism > Carbohydrate metabolism

[Glycogen biosynthesis, glucose-1P => glycogen/starch (module M00854, complete in this genome)]
1. D-Glucose 1-phosphate => UDP-glucose. UTP + D-Glucose 1-phosphate <=> Diphosphate + UDP-glucose (R00289, EC 2.7.7.9). Catalysed by UTP--glucose-1-phosphate uridylyltransferase: V193_00935.
2. UDP-glucose => Amylose. Reaction R00292. No gene is listed for this step.
3. From the substrate of step 1: D-Glucose 1-phosphate => ADP-glucose. ATP + D-Glucose 1-phosphate <=> Diphosphate + ADP-glucose (R00948, EC 2.7.7.27). Catalysed by glucose-1-phosphate adenylyltransferase: glgC (V193_04055).
4. ADP-glucose => Amylose. ADP-glucose + Amylose <=> ADP + Amylose (R02421, EC 2.4.1.21). Catalysed by starch synthase: V193_04065.
5. Amylose <=> Starch (R02110, EC 2.4.1.18). Catalysed by 1,4-alpha-glucan branching enzyme: V193_04050.

[Glycogen degradation, glycogen => glucose-6P (module M00855, complete in this genome)]
1. Starch => D-Glucose 1-phosphate. Starch + Orthophosphate <=> Amylose + D-Glucose 1-phosphate (R02111, EC 2.4.1.1). Catalysed by glycogen phosphorylase: V193_06405; 4-alpha-glucanotransferase: V193_06410; pullulanase: V193_04045.
2. D-Glucose 1-phosphate <=> D-Glucose 6-phosphate (R08639, EC 5.4.2.2). Catalysed by phosphoglucomutase: V193_02755, V193_04890.

[Further reactions]
D-Glucose => D-Glucose 6-phosphate. ATP + D-Glucose <=> ADP + D-Glucose 6-phosphate (R00299, EC 2.7.1.2). Catalysed by glucokinase: V193_02650.
D-Glucose 6-phosphate <=> D-Fructose 6-phosphate (R00771, EC 5.3.1.9). Catalysed by glucose-6-phosphate isomerase: pgi (V193_00915).
Cellobiose => 6-Phospho-beta-D-glucosyl-(1,4)-D-glucose. Protein N(pi)-phospho-L-histidine + Cellobiose <=> Protein histidine + 6-Phospho-beta-D-glucosyl-(1,4)-D-glucose (R11172, EC 2.7.1.205). Catalysed by cellobiose PTS system EIIA component: V193_00540; cellobiose PTS system EIIB component: V193_00545; cellobiose PTS system EIIC component: V193_06950.
6-Phospho-beta-D-glucosyl-(1,4)-D-glucose => D-Glucose 6-phosphate + D-Glucose. 6-Phospho-beta-D-glucosyl-(1,4)-D-glucose + H2O <=> D-Glucose + D-Glucose 6-phosphate (R00839, EC 3.2.1.86). Catalysed by 6-phospho-beta-glucosidase: V193_03740, V193_05055.
Maltose => Maltose 6'-phosphate. Protein N(pi)-phospho-L-histidine + Maltose <=> Protein histidine + Maltose 6'-phosphate (R04111, EC 2.7.1.208). Catalysed by maltose PTS system EIICB or EIICBA component: V193_08605.
Maltose 6'-phosphate => Maltose. Maltose 6'-phosphate + H2O <=> Maltose + Orthophosphate (R10486, EC 3.1.3.90). Catalysed by maltose 6'-phosphate phosphatase: V193_08600.
Maltose => D-Glucose + Amylose. Amylose + n D-Glucose <=> n Maltose (R05196, EC 2.4.1.25). Catalysed by 4-alpha-glucanotransferase: V193_06410.
Sucrose => D-Glucose + D-Fructose. Sucrose + H2O <=> D-Fructose + D-Glucose (R00801, EC 3.2.1.26). Catalysed by beta-fructofuranosidase: V193_07565.
D-Fructose => D-Fructose 6-phosphate. ATP + D-Fructose <=> ADP + D-Fructose 6-phosphate (R00760, EC 2.7.1.4). Catalysed by fructokinase: V193_07555.
Sucrose => Sucrose 6-phosphate. Sucrose + Protein N(pi)-phospho-L-histidine <=> Sucrose 6-phosphate + Protein histidine (R00811, EC 2.7.1.211). Catalysed by sucrose PTS system EIIBCA or EIIBC component: V193_07560.
Sucrose 6-phosphate => D-Fructose + D-Glucose 6-phosphate. Sucrose 6-phosphate + H2O <=> D-Fructose + D-Glucose 6-phosphate (R03921, EC 3.2.1.26). Catalysed by beta-fructofuranosidase: V193_07565.

[Modules complete in this genome]
Glycogen degradation, glycogen => glucose-6P (M00855)
Glycogen biosynthesis, glucose-1P => glycogen/starch (M00854)
